Starch metabolism in Paenibacillus antibioticophila GD11
Subsystem of EMBL GEMs Paenibacillus antibioticophila GD11, a genome-scale metabolic model of Paenibacillus antibioticophila GD11. It holds 3 reactions and 2 genes.
The model file names no subsystems; reactions are grouped by the subsystem or pathway that their identifiers have in BiGG, VMH, KEGG or MetaCyc, so a group may be only a fragment of its pathway.

reaction | equation | compartment | EC | gene rule | PMID
AMYe: Starch hydrolysis by alpha-1,4-amylase and alpha-1,6 pullulanase | 499 H2O + Starch n=1200 repeat units (300 repeat units amylose, 900 repeat units amylopectin, corresponds to potatoe starch) => 100 D-Glucose + 100 Maltose + 300 Maltotriose | extracellular space | - | WP_044480349.1 and WP_044480371.1 | -
AMYLe: Amylose hydrolysis by alpha-1,4-amylase | 199 H2O + Amylose (n=300 repeat units, alpha-1,4-glc) => 100 D-Glucose + 100 Maltose | extracellular space | - | WP_044480349.1 | -
PULLe: Pullulane hydrolysis by alpha-1,6 pullulanase and ? | 399 H2O + Pullulan (n=1200 repeat units, alpha-1,4 and alph-1,6 bounds) => 400 Maltotriose | extracellular space | - | WP_044480371.1 | -

Genes: WP_044480349.1, WP_044480371.1